A KEGG organism pathway
Organism: Pseudomonas sp. HLS-6
Genes are placed on KEGG's reference pathway by orthology. The organism may not use every step.
Only part of this genome's gene assignments is listed here.

Reactions
* Acetyl-[acyl-carrier protein] + Malonyl-[acyl-carrier protein] => Acetoacetyl-[acp]. Acetyl-[acyl-carrier protein] + Malonyl-[acyl-carrier protein] <=> Acetoacetyl-[acp] + CO2 + Acyl-carrier protein (R04355, EC 2.3.1.179). Catalysed by 3-oxoacyl-[acyl-carrier-protein] synthase II: fabF (CS390_17440).
* Butyryl-[acp] + Malonyl-[acyl-carrier protein] => 3-Oxohexanoyl-[acp]. Butyryl-[acp] + Malonyl-[acyl-carrier protein] <=> 3-Oxohexanoyl-[acp] + CO2 + Acyl-carrier protein (R04952, EC 2.3.1.179). Catalysed by 3-oxoacyl-[acyl-carrier-protein] synthase II: fabF.
* Hexanoyl-[acp] + Malonyl-[acyl-carrier protein] => 3-Oxooctanoyl-[acp]. Hexanoyl-[acp] + Malonyl-[acyl-carrier protein] <=> 3-Oxooctanoyl-[acp] + CO2 + Acyl-carrier protein (R04957, EC 2.3.1.179). Catalysed by 3-oxoacyl-[acyl-carrier-protein] synthase II: fabF.
* Octanoyl-[acp] + Malonyl-[acyl-carrier protein] => 3-Oxodecanoyl-[acp]. Octanoyl-[acp] + Malonyl-[acyl-carrier protein] <=> 3-Oxodecanoyl-[acp] + CO2 + Acyl-carrier protein (R04960, EC 2.3.1.179). Catalysed by 3-oxoacyl-[acyl-carrier-protein] synthase II: fabF.
* Decanoyl-[acp] + Malonyl-[acyl-carrier protein] => 3-Oxododecanoyl-[acp]. Decanoyl-[acp] + Malonyl-[acyl-carrier protein] <=> 3-Oxododecanoyl-[acp] + CO2 + Acyl-carrier protein (R04963, EC 2.3.1.179). Catalysed by 3-oxoacyl-[acyl-carrier-protein] synthase II: fabF.
* Dodecanoyl-[acyl-carrier protein] + Malonyl-[acyl-carrier protein] => 3-Oxotetradecanoyl-[acp]. Dodecanoyl-[acyl-carrier protein] + Malonyl-[acyl-carrier protein] <=> 3-Oxotetradecanoyl-[acp] + CO2 + Acyl-carrier protein (R04726, EC 2.3.1.179). Catalysed by 3-oxoacyl-[acyl-carrier-protein] synthase II: fabF.
* Tetradecanoyl-[acp] + Malonyl-[acyl-carrier protein] => 3-Oxohexadecanoyl-[acp]. Tetradecanoyl-[acp] + Malonyl-[acyl-carrier protein] <=> 3-Oxohexadecanoyl-[acp] + CO2 + Acyl-carrier protein (R04968, EC 2.3.1.179). Catalysed by 3-oxoacyl-[acyl-carrier-protein] synthase II: fabF.
* Palmitoyl-CoA => trans-Hexadec-2-enoyl-CoA. Palmitoyl-CoA + FAD <=> trans-Hexadec-2-enoyl-CoA + FADH2 (R01279, EC 1.3.99.-). Catalysed by acyl-CoA dehydrogenase: fadE (CS390_17560).
* Tetradecanoyl-CoA => trans-Tetradec-2-enoyl-CoA. Tetradecanoyl-CoA + FAD <=> trans-Tetradec-2-enoyl-CoA + FADH2 (R03990, EC 1.3.99.-). Catalysed by acyl-CoA dehydrogenase: fadE.
* Lauroyl-CoA => 2-trans-Dodecenoyl-CoA. Lauroyl-CoA + FAD <=> 2-trans-Dodecenoyl-CoA + FADH2 (R03857, EC 1.3.99.-). Catalysed by acyl-CoA dehydrogenase: fadE.
* Decanoyl-CoA => trans-Dec-2-enoyl-CoA. Decanoyl-CoA + FAD <=> trans-Dec-2-enoyl-CoA + FADH2 (R04754, EC 1.3.99.-). Catalysed by acyl-CoA dehydrogenase: fadE.
* Octanoyl-CoA => trans-Oct-2-enoyl-CoA. Octanoyl-CoA + FAD <=> trans-Oct-2-enoyl-CoA + FADH2 (R03777, EC 1.3.99.-). Catalysed by acyl-CoA dehydrogenase: fadE.
* Hexanoyl-CoA => trans-Hex-2-enoyl-CoA. Hexanoyl-CoA + FAD <=> trans-Hex-2-enoyl-CoA + FADH2 (R04751, EC 1.3.99.-). Catalysed by acyl-CoA dehydrogenase: fadE.
* Butanoyl-CoA <=> Crotonoyl-CoA. Butanoyl-CoA + FAD <=> FADH2 + Crotonoyl-CoA (R01175, EC 1.3.99.-). Catalysed by acyl-CoA dehydrogenase: fadE.
* Acetyl-CoA => Malonyl-CoA. ATP + Acetyl-CoA + HCO3- <=> ADP + Orthophosphate + Malonyl-CoA (R00742, EC 6.4.1.2). Catalysed by acetyl-CoA carboxylase, biotin carboxylase subunit: accC (CS390_03040).
* Hexadecanoic acid => Palmitoyl-CoA. ATP + Hexadecanoic acid + CoA <=> AMP + Palmitoyl-CoA + Diphosphate (R01280, EC 6.2.1.3). Catalysed by long-chain-fatty-acid---CoA ligase: CS390_06730.
* Hexadecanoyl-[acp] => 3-Oxostearoyl-[acp]. Hexadecanoyl-[acp] + Malonyl-[acyl-carrier protein] <=> 3-Oxostearoyl-[acp] + Acyl-carrier protein + CO2 (R07762, EC 2.3.1.179). Catalysed by 3-oxoacyl-[acyl-carrier-protein] synthase II: fabF.

This pathway is Fatty acid metabolism - Pseudomonas sp. HLS-6.
KEGG pathway pshl01212
Class: Pathway map

Modules complete in this genome
* beta-Oxidation, acyl-CoA synthesis (M00086)
